AGORA 1.03 Tannerella forsythia ATCC 43037, a genome-scale metabolic model of Tannerella forsythia ATCC 43037: subsystems with one or two reactions

1. 2-Dehydro-3-deoxy-L-arabinonate hydro-lyase
   2-Dehydro-3-deoxy-L-pentonate → 2,5-Dioxopentanoate + H2O  (cytosol)
   Genes: g.26084.CDS.2201
2. galactarate dehydratase, EC 4.2.1.42
   D-Galactarate → 5-Dehydro-4-deoxy-D-glucarate + H2O  (cytosol)
   Genes: g.26084.CDS.1738
Subsystem: Ascorbate and aldarate metabolism

1. 4 hydroxybenzoate carboxy lyase phenol forming
   4-hydroxybenzoate + H+ ⇌ CO2 + Phenol  (cytosol)
   Genes: g.26084.CDS.1607
2. 4-Nitrophenyl phosphate phosphohydrolase
   4-nitrophenyl phosphate(2-) + H2O → H+ + phosphate + 4-Hydroxynitrobenzene, p-Nitrophenol  (cytosol)
   Genes: g.26084.CDS.2676 or g.26084.CDS.2186
Subsystem: Aminobenzoate degradation

1. 6-phospho-3-hexuloisomerase
   D-arabino-6-Phospho-hex-3-ulose ⇌ D-Fructose 6-phosphate  (cytosol)
   Genes: g.26084.CDS.2586
Subsystem: Methane metabolism

1. Aminobutyraldehyde Dehydrogenase, EC 1.2.1.-, 1.2.1.19, 1.2.1.3
   4-Aminobutanal + H2O + NAD+ → 4-Aminobutanoate + 2 H+ + NADH  (cytosol)
   Genes: g.26084.CDS.1889
2. Aspartate 1-Decarboxylase, EC 4.1.1.11, 4.1.1.15
   L-aspartate(1-) + H+ → beta-alanine + CO2  (cytosol)
   Genes: 203275.8.peg.288
Subsystem: beta-Alanine metabolism

1. Acetyl Coenzyme A C-Acetyltransferase, EC 2.3.1.9
   2 Acetyl-CoA ⇌ Acetoacetyl-CoA + CoA  (cytosol)
Subsystem: Tryptophan metabolism

1. Acetyl Coenzyme A Acp Transacylase, EC 2.3.1.-, 2.3.1.179, 2.3.1.180
   acyl carrier protein + Acetyl-CoA ⇌ Acetyl-ACP + CoA  (cytosol)
   Genes: (g.26084.CDS.197 or g.26084.CDS.1696 or g.26084.CDS.588) and (g.26084.CDS.936 or g.26084.CDS.1874 or g.26084.CDS.1945)
2. Malonyl Coenzyme A-Acp Transacylase, EC 2.3.1.-, 2.3.1.0, 2.3.1.39
   acyl carrier protein + Malonyl-CoA ⇌ CoA + Malonyl-[acyl-carrier protein]  (cytosol)
   Genes: g.26084.CDS.2456
Subsystem: Fatty acid oxidation

1. 8-amino-7-oxononanoate synthase, EC 2.3.1.47
   L-alanine + H+ + Pimeloyl-CoA ⇌ 8-Amino-7-oxononanoate + CO2 + CoA  (cytosol)
   Genes: g.26084.CDS.2661
2. Biotinidase (Biotin), EC 3.5.1.12
   Biocytin + H2O → Biotin + L-lysinium(1+)  (cytosol)
   Genes: g.26084.CDS.1824
Subsystem: Biotin metabolism

1. D-2,3-Dikety 4-deoxy-epi-inisitol dehydratase
   D-2,3-Diketo 4-deoxy-epi-inositol + H2O → 5-Deoxy glucuronic acid + H+  (cytosol)
   Genes: g.26084.CDS.2483
2. inositol 2 dehydrogenase, EC 1.1.1.18
   myo-inositol + NAD+ → 2-Inosose + H+ + NADH  (cytosol)
   Genes: g.26084.CDS.1099
Subsystem: Inositol phosphate metabolism

1. Glucose-1-Phosphate Thymidylyltransferase, EC 2.7.7.24
   dTTP + D-Glucose 1-phosphate + H+ → dTDP-glucose(2-) + Diphosphate  (cytosol)
   Genes: g.26084.CDS.431
2. DTDPglucose 4, 6-Dehydratase, EC 4.2.1.46
   dTDP-glucose(2-) → dTDP-4-dehydro-6-deoxy-alpha-D-glucose(2-) + H2O  (cytosol)
   Genes: g.26084.CDS.1738
Subsystem: Nucleotide sugar metabolism

1. Glutamyl-tRNA synthetase, EC 6.1.1, 6.1.1.17, 6.1.1.24
   ATP + L-glutamate(1-) + tRNA (Glu) → AMP + L-Glutamyl-tRNA(Glu) + Diphosphate  (cytosol)
   Genes: g.26084.CDS.1223
Subsystem: tRNA Charging

1. GTP Cyclohydrolase I, EC 3.5.4.16
   GTP + H2O → 7,8-dihydroneopterin 3-triphosphate(4-) + Formate + H+  (cytosol)
   Genes: 203275.8.peg.2231
Subsystem: Tetrahydrobiopterin metabolism

1. Carboxylic Acid Dissociation
   CO2 + H2O ⇌ H+ + Bicarbonate  (cytosol)
2. Inorganic Triphosphatase, EC 3.6.1.25
   H2O + triphosphate(5-) → H+ + phosphate + Diphosphate  (cytosol)
Subsystem: Miscellaneous

1. Mevalonate Kinase (ATP) Cytosol
   ATP + (R)-mevalonate → (R)-5-phosphonatomevalonate(3-) + ADP + H+  (cytosol)
   Genes: g.26084.CDS.46
Subsystem: Squalene and cholesterol synthesis

1. Sialidase, Cytosol (Neu2)
   GT1b + H2O → N-acetylneuraminate + GD1b  (cytosol)
   Genes: g.26084.CDS.918
Subsystem: O-Glycan degradation

1. Nitrate reductase (Ubiquinol-8)
   2 H+ [cytosol] + Nitrate [cytosol] + Ubiquinol-8 [cytosol] → H2O [cytosol] + 2 H+ [extracellular space] + Nitrite [cytosol] + Ubiquinone-8 [cytosol]
   Genes: unknown genes and g.26084.CDS.1658 and unknown gene
Subsystem: Nitrogen metabolism

1. Oxaloacetate Decarboxylase, EC 1.1.1.38, 1.1.1.40, 4.1.1.3
   H+ + Oxaloacetate → CO2 + pyruvate  (cytosol)
   Genes: g.26084.CDS.2364
Subsystem: Unassigned

1. AMP,sulfite:thioredoxin-disulfide oxidoreductase(adenosine-5-phosphosulfate-forming)
   H2O + Phosphoadenosine phosphosulfate + Reduced thioredoxin → AMP + 2 H+ + phosphate + Sulfite + Oxidized thioredoxin  (cytosol)
   Genes: g.26084.CDS.2646 and unknown gene
2. Thioredoxin reductase (EC 1.8.1.9)
   H+ + NADPH + Oxidized thioredoxin ⇌ NADP+ + Reduced thioredoxin  (cytosol)
   Genes: g.26084.CDS.2521
Subsystem: Sulfur metabolism

1. Inorganic Diphosphatase, EC 3.6.1.1
   H2O + Diphosphate → H+ + 2 phosphate  (cytosol)
   Genes: g.26084.CDS.2659
Subsystem: Oxidative phosphorylation

1. NADPH protein-disulfide oxidoreductase
   NADP+ + Protein dithiol ⇌ H+ + NADPH + Protein disulfide  (cytosol)
   Genes: g.26084.CDS.1729
2. Peptide-methionine thioredoxin-disulfide S-oxidoreductase
   H2O + Peptide-L-methionine + Oxidized thioredoxin ⇌ Peptide-L-methionine (R)-S-oxide + Reduced thioredoxin  (cytosol)
   Genes: g.26084.CDS.283
Subsystem: Others

1. Retinol Dehydrogenase (All-Trans), EC 1.1.1.1, 1.1.1.105
   NAD+ + All-trans-Retinol ⇌ H+ + NADH + All-trans-Retinal  (cytosol)
   Genes: g.26084.CDS.1303
Subsystem: Vitamin A metabolism

1. Superoxide Dismutase, EC 1.15.1.1
   2 H+ + 2 superoxide → Hydrogen peroxide + O2  (cytosol)
   Genes: g.26084.CDS.1385
2. hydrogen peroxide reductase (thioredoxin), EC 1.11.1.15, 1.11.1.16
   Hydrogen peroxide + Reduced thioredoxin → 2 H2O + Oxidized thioredoxin  (cytosol)
   Genes: g.26084.CDS.1790 or g.26084.CDS.1167 or g.26084.CDS.1906
Subsystem: ROS detoxification

1. Steryl-Sulfatase, EC 3.1.6.2
   3beta-hydroxyandrost-5-en-17-one 3-sulfate(1-) + H2O → 3beta-hydroxyandrost-5-en-17-one + H+ + sulfate  (cytosol)
   Genes: g.26084.CDS.2377
Subsystem: Steroid metabolism

1. Uroporphyrinogen-Iii Synthase, EC 4.2.1.75
   Hydroxymethylbilane → H2O + Uroporphyrinogen III  (cytosol)
   Genes: g.26084.CDS.776
Subsystem: Heme synthesis

1. Alcohol Dehydrogenase Bile Acid Biosynthesis
   NAD+ + 5beta-cholestane-3alpha,7alpha,26-triol ⇌ H+ + NADH + 3alpha,7alpha-dihydroxy-5beta-cholestan-26-al  (cytosol)
   Genes: g.26084.CDS.1303
Subsystem: Bile acid synthesis